1673725.3 (emmamglass/ProbioticsAndWomensHealth): Phenylalanine, tyrosine and tryptophan biosynthesis
Organism: Peptoniphilus lacydonensis
13 reactions and 13 genes.
The model file names no subsystems; reactions are grouped by the subsystem or pathway that their identifiers have in BiGG, VMH, KEGG or MetaCyc, so a group may be only a fragment of its pathway.
The model names genes by KEGG entries, such as mdv:C5Q96_00430. These are probably homologs, not this organism's own genes.

1. L-arogenate:2-oxoglutarate aminotransferase (rxn37694_c), EC 2.6.1.57, 2.6.1.78
   Pretyrosine + Oxaloacetate <-> Prephenate + L-Aspartate  (cytosol)
   Genes: mdv:C5Q96_00430

2. Prephenate Dehydratase (rxn33346_c), EC 4.2.1.51, 4.2.1.91
   H+ + Prephenate -> H2O + CO2 + Phenylpyruvate  (cytosol)
   Genes: ipo:Ilyop_1568 or bfd:NCTC4823_02427

3. L-Arogenate hydro-lyase (decarboxylating) (rxn19253_c), EC 4.2.1.51, 4.2.1.91
   H+ + Pretyrosine -> H2O + CO2 + L-Phenylalanine  (cytosol)
   Genes: ipo:Ilyop_1568 or bfd:NCTC4823_02427

4. Shikimate 5-Dehydrogenase (rxn27110_c), EC 1.1.1.25, 1.1.1.282
   Shikimate + NADP <-> 3-Dehydroshikimate + NADPH + H+  (cytosol)
   Genes: phar:NCTC13077_00915 or ptp:RCA23_c30470

5. 3-DEHYDROQUINATE-DEHYDRATASE-RXN (rxn30580_c), EC 4.2.1.10
   5-Dehydroquinate <-> H2O + 3-Dehydroshikimate  (cytosol)
   Genes: phar:NCTC13077_00914

6. 3-Phosphoshikimate 1-Carboxyvinyltransferase (rxn33166_c), EC 2.5.1.19
   3-phosphoshikimate + Phosphoenolpyruvate -> Phosphate + 5-O--1-Carboxyvinyl-3-phosphoshikimate  (cytosol)
   Genes: phar:NCTC13077_00917

7. Chorismate Synthase (rxn32460_c), EC 4.2.3.5
   5-O--1-Carboxyvinyl-3-phosphoshikimate -> Phosphate + Chorismate  (cytosol)
   Genes: phar:NCTC13077_00916

8. Chorismate Mutase (rxn33299_c), EC 5.4.99.5
   Chorismate -> Prephenate  (cytosol)
   Genes: jar:G7057_06415

9. ANS (rxn38043_c), EC 4.1.3.27
   L-Glutamine + Chorismate -> Pyruvate + L-Glutamate + H+ + Anthranilate  (cytosol)
   Genes: bba:Bd0234

10. ANPRT (rxn38274_c), EC 2.4.2.18
   Anthranilate + PRPP -> N-5-phosphoribosyl-anthranilate + PPi + H+  (cytosol)
   Genes: daa:AKL17_1428

11. Chorismate Pyruvate-Lyase (Amino-Accepting; Anthranilate-Forming) (rxn32242_c), EC 4.1.3.27
   NH3 + Chorismate -> H2O + Pyruvate + H+ + Anthranilate  (cytosol)
   Genes: bba:Bd0234

12. Dahpsyn-Rxn.N (rxn38069_c), EC 2.5.1.54, 4.1.2.15
   H2O + Phosphoenolpyruvate + D-Erythrose4-phosphate -> Phosphate + DAHP  (cytosol)
   Genes: aoe:Clos_1413

13. 3-Dehydroquinate-Synthase-Rxn.D (rxn32559_c), EC 4.2.3.4
   DAHP -> 5-Dehydroquinate + Phosphate  (cytosol)
   Genes: phar:NCTC13077_00918